glutathione degradation (DUG pathway-yeast) in Brevundimonas naejangsanensis
Subsystem of Brevundimonas-naejangsanensis (paromita98/RECONSTRUCTION-OF-GENOME-SCALE-METABOLIC-MODEL), a genome-scale metabolic model of Brevundimonas naejangsanensis. It holds 13 reactions and 5 genes.

reaction | equation | compartment | EC | gene rule | PMID
rxn00350_c0: glutathione gamma-glutamylaminopeptidase | H2O + GSH → L-Glutamate + Cys-Gly | cytosol | 3.4.19.13 | NZ_CP032707_1_2005190_2006782 or NZ_CP032707_1_716228_714819 | -
rxn08775_c0: L-alanyl-gamma-L-glutamate peptidase | H2O + L-alanine-L-glutamate ⇌ L-Glutamate + L-Alanine | cytosol | 3.4.13.18 | NZ_CP032707_1_17458_16022 | -
rxn00650_c0: L-cysteinylglycine dipeptidase | H2O + Cys-Gly → Glycine + L-Cysteine | cytosol | 3.4.11.1, 3.4.1.1 | NZ_CP032707_1_1034953_1036269 or NZ_CP032707_1_17329_15995 | -
rxn00865_c0: Nalpha-(beta-alanyl)-L-histidine hydrolase | H2O + Carnosine ⇌ beta-Alanine + L-Histidine | cytosol | 3.4.13.18 | NZ_CP032707_1_17458_16022 | -
rxn01464_c0: alpha-Aminobutyryl histidine hydrolase | H2O + Homocarnosine ⇌ L-Histidine + GABA | cytosol | 3.4.13.18 | NZ_CP032707_1_17458_16022 | -
rxn12633_c0: aminopeptidase | H2O + ala-L-asp-L → L-Alanine + L-Aspartate | cytosol | 3.4.13.18 | NZ_CP032707_1_17458_16022 | -
rxn12635_c0: aminopeptidase | H2O + Gly-Met → L-Methionine + Glycine | cytosol | 3.4.13.18 | NZ_CP032707_1_17458_16022 | -
rxn12637_c0: aminopeptidase | H2O + gly-asp-L → L-Aspartate + Glycine | cytosol | 3.4.13.18 | NZ_CP032707_1_17458_16022 | -
rxn12639_c0: aminopeptidase | H2O + Ala-Gln → L-Glutamine + L-Alanine | cytosol | 3.4.13.18 | NZ_CP032707_1_17458_16022 | -
rxn12641_c0: aminopeptidase | H2O + L-alanylglycine → L-Alanine + Glycine | cytosol | 3.4.13.18 | NZ_CP032707_1_17458_16022 | -
rxn12642_c0: aminopeptidase | H2O + Ala-His → L-Alanine + L-Histidine | cytosol | 3.4.13.18 | NZ_CP032707_1_17458_16022 | -
rxn12643_c0: aminopeptidase | H2O + Ala-Leu → L-Alanine + L-Leucine | cytosol | 3.4.13.18 | NZ_CP032707_1_17458_16022 | -
rxn12646_c0: aminopeptidase | H2O + Gly-Gln → L-Glutamine + Glycine | cytosol | 3.4.13.18 | NZ_CP032707_1_17458_16022 | -